SRR9222363.asm1 (Gibbons-Lab/2021_microbiome_course_data): Transport of unknown mechanism
Organism: an organism or community that the file does not name
3 reactions.
The model file names no subsystems; reactions are grouped by the subsystem or pathway that their identifiers have in BiGG, VMH, KEGG or MetaCyc, so a group may be only a fragment of its pathway.

1. Release of biotin across the basolatral membrane (BTNTe)
   Biotin [cytosol] <-> Biotin [extracellular space]

2. HAMt
   Hydroxylamine [extracellular space] -> Hydroxylamine [cytosol]

3. M4POt
   4-methylphenol [cytosol] -> 4-methylphenol [extracellular space]